One subsystem of MegaModel for ASV00192 from 2 GCFs (ModelSEED/ProjectNotebooks), a genome-scale metabolic model of an organism or community that the file does not name: 3 reactions and 5 genes.
The model file names no subsystems; reactions are grouped by the subsystem or pathway that their identifiers have in BiGG, VMH, KEGG or MetaCyc, so a group may be only a fragment of its pathway.

1. 2-Acetolactate pyruvate-lyase (carboxylating), EC 2.2.1.6
   (S)-2-Acetolactate + Thiamine diphosphate <=> Hydroxy ethyl Thiamin diphosphate + Pyruvate  (cytosol)
   Genes: 553206.4.885_6.peg or 553206.4.886_6.peg or 553206.4.887_7.peg

2. Pyridoxine biosynthesis glutamine amidotransferase, EC 2.4.2.-
   Glyceraldehyde 3-phosphate + L-glutamine + D-ribulose 5-phosphate(2-) => Pyridoxal 5-phosphate + L-glutamate + 3 H2O + H+ + phosphate  (cytosol)
   Genes: 553206.4.peg.258

3. 1-pyrroline-5-carboxylate dehydrogenase, EC 1.5.1.12
   L-Glutamate 5-semialdehyde + H2O + NAD+ => L-glutamate + 2 H+ + NADH  (cytosol)
   Genes: g.2253.peg.530

Genes: 553206.4.885_6.peg, 553206.4.886_6.peg, 553206.4.887_7.peg, 553206.4.peg.258, g.2253.peg.530

Subsystem: Amino Acid Metabolism